One subsystem of No description (dengxiao01/model_contorl), a genome-scale metabolic model of Cereibacter sphaeroides 2.4.1: 8 reactions and 8 genes.
The model file names no subsystems; reactions are grouped by the subsystem or pathway that their identifiers have in BiGG, VMH, KEGG or MetaCyc, so a group may be only a fragment of its pathway.

- H(+) + 3-dehydroshikimate + NADPH ⇌ NADP(+) + shikimate in the generic compartment 1. mnxr104378 (EC 1.1.1.25, 1.1.1.282), encoded by aroE;RHOS4_28470;RSP_1234.
- 3-phosphoshikimate + H(+) + ADP ⇌ ATP + shikimate in the generic compartment 1. mnxr104379 (EC 2.7.1.71), encoded by aroK;RHOS4_14270;RSP_2817.
- CO2 + (1S,2R)-1-C-(indol-3-yl)glycerol 3-phosphate + H2O ⇌ 1-(2-carboxyphenylamino)-1-deoxy-D-ribulose 5-phosphate + H(+) in the generic compartment 1. mnxr145290 (EC 4.1.1.48), encoded by trpC;RHOS4_05820;RSP_6214.
- 7-phospho-2-dehydro-3-deoxy-D-arabino-heptonate ⇌ 3-dehydroquinate + phosphate in the generic compartment 1. mnxr153354 (EC 4.2.3.4), encoded by aroB;RHOS4_14260;RSP_2818.
- 3-dehydroshikimate + H2O ⇌ 3-dehydroquinate in the generic compartment 1. mnxr153359 (EC 4.2.1.10), encoded by aroQ;RHOS4_34120;RSP_3376.
- 5-phospho-alpha-D-ribose 1-diphosphate + anthranilate ⇌ diphosphate + N-(5-phospho-beta-D-ribosyl)anthranilate in the generic compartment 1. mnxr190678 (EC 2.4.2.18), encoded by trpD;RHOS4_05830;RSP_2001.
- anthranilate + H(+) + pyruvate + L-glutamate ⇌ chorismate + L-glutamine in the generic compartment 1. mnxr95843 (EC 4.1.3.27), encoded by trpE;RHOS4_05860;RSP_2004.
- 5-O-(1-carboxyvinyl)-3-phosphoshikimate ⇌ chorismate + phosphate in the generic compartment 1. mnxr96709 (EC 4.2.3.5), encoded by aroC;RHOS4_30010;RSP_1389.

Genes: aroE;RHOS4_28470;RSP_1234, aroK;RHOS4_14270;RSP_2817, trpC;RHOS4_05820;RSP_6214, aroB;RHOS4_14260;RSP_2818, aroQ;RHOS4_34120;RSP_3376, trpD;RHOS4_05830;RSP_2001, trpE;RHOS4_05860;RSP_2004, aroC;RHOS4_30010;RSP_1389

Subsystem: Tyrosine, Tryptophan, and Phenylalanine Metabolism